Hyphomicrobium-nitrativorans (paromita98/RECONSTRUCTION-OF-GENOME-SCALE-METABOLIC-MODEL): fatty acid alpha-oxidation I (plants)
Organism: Hyphomicrobium nitrativorans
23 reactions and 7 genes.

1. 2,5-dioxopentanoate:NADP+ 5-oxidoreductase (rxn00196_c0), EC 1.2.1.3, 1.1.1.70
   H2O + NADP + 2,5-Dioxopentanoate ⇌ 2 H+ + 2-Oxoglutarate + NADPH  (cytosol)
   Genes: NC_022997_1_1481187_1479733 or NC_022997_1_2173854_2172439 or NC_022997_1_2432371_2430950 or NC_022997_1_2652127_2653641
   KEGG R00264; MetaNetX MNXR106443

2. Acetaldehyde:NAD+ oxidoreductase (rxn00506_c0), EC 1.2.1.3, 1.1.1.70
   H2O + NAD + Acetaldehyde → 2 H+ + NADH + Acetate  (cytosol)
   Genes: NC_022997_1_1481145_1479736 or NC_022997_1_2173845_2172439 or NC_022997_1_2432371_2430950 or NC_022997_1_2652127_2653641
   KEGG R00710; MetaNetX MNXR95749

3. 3-aminopropanal:NAD+ oxidoreductase (rxn00653_c0), EC 1.2.1.3, 1.1.1.70
   2 H+ + NADH + beta-Alanine ⇌ H2O + NAD + 3-Aminopropanal  (cytosol)
   Genes: NC_022997_1_1481145_1479736 or NC_022997_1_2173845_2172439 or NC_022997_1_2432371_2430950 or NC_022997_1_2652127_2653641
   KEGG R00904; MetaNetX MNXR95748

4. D-Glyceraldehyde:NAD+ oxidoreductase (rxn01286_c0), EC 1.2.1.3, 1.1.1.70
   H2O + NAD + D-Glyceraldehyde → 2 H+ + NADH + Glycerate  (cytosol)
   Genes: NC_022997_1_1481145_1479736 or NC_022997_1_2173845_2172439 or NC_022997_1_2432371_2430950 or NC_022997_1_2652127_2653641
   KEGG R01752; MetaNetX MNXR100310

5. 4-Aminobutyraldehyde:NAD+ oxidoreductase (rxn01459_c0), EC 1.2.1.3, 1.1.1.70
   H2O + NADP + 4-Aminobutanal → 2 H+ + NADPH + GABA  (cytosol)
   Genes: NC_022997_1_1481145_1479736 or NC_022997_1_2173845_2172439 or NC_022997_1_2432371_2430950 or NC_022997_1_2652127_2653641
   KEGG R01986; MetaNetX MNXR94991

6. 4-aminobutanal:NAD+ 1-oxidoreductase (rxn01851_c0), EC 1.2.1.3, 1.1.1.70
   H2O + NAD + 4-Aminobutanal → 2 H+ + NADH + GABA  (cytosol)
   Genes: NC_022997_1_1481145_1479736 or NC_022997_1_2173845_2172439 or NC_022997_1_2432371_2430950 or NC_022997_1_2652127_2653641
   KEGG R02549; MetaNetX MNXR95191

7. Indole-3-acetaldehyde:NAD+ oxidoreductase (rxn01937_c0), EC 1.2.1.3, 1.1.1.70
   H2O + NAD + Indoleacetaldehyde ⇌ 2 H+ + NADH + Indoleacetate  (cytosol)
   Genes: NC_022997_1_1481145_1479736 or NC_022997_1_2173845_2172439 or NC_022997_1_2432371_2430950 or NC_022997_1_2652127_2653641
   KEGG R02678; MetaNetX MNXR95744

8. 2-Propyn-1-al:NAD+ oxidoreductase (rxn02106_c0), EC 1.2.1.3, 1.1.1.70
   H2O + NAD + 2-Propyn-1-al ⇌ 2 H+ + NADH + Propynoate  (cytosol)
   Genes: NC_022997_1_1481145_1479736 or NC_022997_1_2173845_2172439 or NC_022997_1_2432371_2430950 or NC_022997_1_2652127_2653641
   KEGG R02940; MetaNetX MNXR107839

9. D-Glucuronolactone:NAD+ oxidoreductase (rxn02122_c0), EC 1.2.1.3, 1.1.1.70
   2 H2O + NAD + Glucurone → 3 H+ + NADH + D-Glucarate  (cytosol)
   Genes: NC_022997_1_1481145_1479736 or NC_022997_1_2173845_2172439 or NC_022997_1_2432371_2430950 or NC_022997_1_2652127_2653641
   KEGG R02957; MetaNetX MNXR95753

10. 4-Trimethylammoniobutanal:NAD+ 1-oxidoreductase (rxn02350_c0), EC 1.2.1.3, 1.1.1.70
   H2O + NAD + 4-Trimethylammoniobutanal ⇌ 2 H+ + NADH + gamma-butyrobetaine  (cytosol)
   Genes: NC_022997_1_1481139_1479727 or NC_022997_1_2173845_2172439 or NC_022997_1_2432371_2430950 or NC_022997_1_2652127_2653641
   KEGG R03283; MetaNetX MNXR108074

11. 3,4-Dihydroxyphenylacetaldehyde:NAD+ oxidoreductase (rxn02364_c0), EC 1.2.1.3, 1.1.1.70
   H2O + NAD + Protocatechuatealdehyde ⇌ 2 H+ + NADH + Homoprotocatechuate  (cytosol)
   Genes: NC_022997_1_1481139_1479727 or NC_022997_1_2173845_2172439 or NC_022997_1_2432371_2430950 or NC_022997_1_2652127_2653641
   KEGG R03300; MetaNetX MNXR94831

12. (S)-Methylmalonate semialdehyde:NAD+ oxidoreductase (rxn02729_c0), EC 1.2.1.3, 1.1.1.70
   H2O + NAD + 3-Oxo-2-methylpropanoate ⇌ 2 H+ + NADH + Methylmalonate  (cytosol)
   Genes: NC_022997_1_1481145_1479736 or NC_022997_1_2173845_2172439 or NC_022997_1_2432371_2430950 or NC_022997_1_2652127_2653641

13. Imidazole acetaldehyde:NAD+ oxidoreductase (rxn02853_c0), EC 1.2.1.3, 1.1.1.70
   H2O + NAD + Imidazole acetaldehyde ⇌ 2 H+ + NADH + 4-Imidazoleacetate  (cytosol)
   Genes: NC_022997_1_1481145_1479736 or NC_022997_1_2173845_2172439 or NC_022997_1_2432371_2430950 or NC_022997_1_2652127_2653641
   KEGG R04065; MetaNetX MNXR95745

14. 3alpha,7alpha-Dihydroxy-5beta-cholestan-26-al:NAD+ oxidoreductase (rxn03106_c0), EC 1.2.1.3, 1.1.1.70
   H2O + NAD + 3alpha,7alpha-Dihydroxy-5beta-cholestan-26-al ⇌ 2 H+ + NADH + 3alpha,7alpha-Dihydroxy-5beta-cholestanate  (cytosol)
   Genes: NC_022997_1_1481145_1479736 or NC_022997_1_2173845_2172439 or NC_022997_1_2432371_2430950 or NC_022997_1_2652127_2653641
   KEGG R04506; MetaNetX MNXR108934

15. 3,4-Dihydroxymandelaldehyde:NAD+ oxidoreductase (rxn03335_c0), EC 1.2.1.3, 1.1.1.70
   H2O + NAD + 3,4-Dihydroxymandelaldehyde ⇌ 2 H+ + NADH + Dihydroxymandelic acid  (cytosol)
   Genes: NC_022997_1_1481145_1479736 or NC_022997_1_2173845_2172439 or NC_022997_1_2432371_2430950 or NC_022997_1_2652127_2653641
   KEGG R04882; MetaNetX MNXR109188

16. 3-Methoxy-4-hydroxyphenylglycolaldehyde:NAD+ oxidoreductase (rxn03343_c0), EC 1.2.1.3, 1.1.1.70
   H2O + NAD + 3-Methoxy-4-hydroxyphenylglycolaldehyde ⇌ 2 H+ + NADH + Vanillylmandelic acid  (cytosol)
   Genes: NC_022997_1_1481145_1479736 or NC_022997_1_2173845_2172439 or NC_022997_1_2432371_2430950 or NC_022997_1_2652127_2653641
   KEGG R04891; MetaNetX MNXR109196

17. 5-Hydroxyindoleacetaldehyde:NAD+ oxidoreductase (rxn03354_c0), EC 1.2.1.3, 1.1.1.70
   H2O + NAD + 5-Hydroxyindoleacetaldehyde ⇌ 2 H+ + NADH + 5-Hydroxyindoleacetate  (cytosol)
   Genes: NC_022997_1_1481145_1479736 or NC_022997_1_2173845_2172439 or NC_022997_1_2432371_2430950 or NC_022997_1_2652127_2653641
   KEGG R04903; MetaNetX MNXR109205

18. N4-Acetylaminobutanal:NAD+ oxidoreductase (rxn03423_c0), EC 1.2.1.3, 1.1.1.70
   H2O + NAD + N4-Acetylaminobutanal ⇌ 2 H+ + NADH + 4-Acetamidobutanoate  (cytosol)
   Genes: NC_022997_1_1481145_1479736 or NC_022997_1_2173845_2172439 or NC_022997_1_2432371_2430950 or NC_022997_1_2652127_2653641
   KEGG R05050; MetaNetX MNXR101805

19. Chloroacetaldehyde:NAD+ oxidoreductase (rxn03598_c0), EC 1.2.1.3, 1.1.1.70
   H2O + NAD + 2-Chloroethanal ⇌ 2 H+ + NADH + Chloroacetic acid  (cytosol)
   Genes: NC_022997_1_1481145_1479736 or NC_022997_1_2173845_2172439 or NC_022997_1_2432371_2430950 or NC_022997_1_2652127_2653641
   KEGG R05286; MetaNetX MNXR109457

20. Aldehyde:NAD+ oxidoreductase (rxn04234_c0), EC 1.2.1.3, 1.1.1.70
   H2O + NAD + Perillaldehyde ⇌ 2 H+ + NADH + Perillic acid  (cytosol)
   Genes: NC_022997_1_1481145_1479736 or NC_022997_1_2173845_2172439 or NC_022997_1_2432371_2430950 or NC_022997_1_2652127_2653641
   KEGG R06366; MetaNetX MNXR110183

21. 1-octanal dehydrogenase (NAD+) (rxn09975_c0), EC 1.2.1.3, 1.1.1.70
   H2O + NAD + octanal ⇌ 2 H+ + NADH + octanoate  (cytosol)
   Genes: NC_022997_1_1481145_1479736 or NC_022997_1_2173845_2172439 or NC_022997_1_2432371_2430950 or NC_022997_1_2652127_2653641
   MetaNetX MNXR95760

22. fatty aldehyde dehydrogenase (rxn19124_c0), EC 1.2.1.3, 1.1.1.70
   H2O + NAD + 1-Octanal ⇌ 2 H+ + NADH + octanoate  (cytosol)
   Genes: NC_022997_1_1481145_1479736 or NC_022997_1_2173845_2172439 or NC_022997_1_2432371_2430950 or NC_022997_1_2652127_2653641

23. 3-Butyn-1-al:NAD+ oxidoreductase (rxn33160_c0), EC 1.2.1.3, 1.1.1.70
   H2O + NAD + 3-Butyn-1-al ⇌ 2 H+ + NADH + 3-Butynoate  (cytosol)
   Genes: NC_022997_1_1481145_1479736 or NC_022997_1_2173845_2172439 or NC_022997_1_2432371_2430950 or NC_022997_1_2652127_2653641

Genes: NC_022997_1_1481187_1479733, NC_022997_1_2173854_2172439, NC_022997_1_2432371_2430950, NC_022997_1_2652127_2653641, NC_022997_1_1481145_1479736, NC_022997_1_2173845_2172439, NC_022997_1_1481139_1479727